Cardiolipin Biosynthesis CL(10:0/10:0/12:0/a-21:0) (SMP0175359)

Organism: Homo sapiens
Category: Metabolite Pathway / Metabolic

Summary:
Cardiolipin (CL) is an important component of the inner mitochondrial membrane where it constitutes about 20% of the total lipid composition. It is essential for the optimal function of numerous enzymes that are involved in mitochondrial energy metabolism (Wikipedia). Cardiolipin biosynthesis occurs mainly in the mitochondria, but there also exists an alternative synthesis route for CDP-diacylglycerol that takes place in the endoplasmic reticulum. This second route may supplement this pathway. All membrane-localized enzymes are coloured dark green in the image. First, dihydroxyacetone phosphate (or glycerone phosphate) from glycolysis is used by the cytosolic enzyme glycerol-3-phosphate dehydrogenase [NAD(+)] to synthesize sn-glycerol 3-phosphate. Second, the mitochondrial outer membrane enzyme glycerol-3-phosphate acyltransferase esterifies an acyl-group to the sn-1 position of sn-glycerol 3-phosphate to form 1-acyl-sn-glycerol 3-phosphate (lysophosphatidic acid or LPA). Third, the enzyme 1-acyl-sn-glycerol-3-phosphate acyltransferase converts LPA into phosphatidic acid (PA or 1,2-diacyl-sn-glycerol 3-phosphate) by esterifying an acyl-group to the sn-2 position of the glycerol backbone. PA is then transferred to the inner mitochondrial membrane to continue cardiolipin synthesis. Fourth, magnesium-dependent phosphatidate cytidylyltransferase catalyzes the conversion of PA into CDP-diacylglycerol. Fifth, CDP-diacylglycerol--glycerol-3-phosphate 3-phosphatidyltransferase synthesizes phosphatidylglycerophosphate (PGP). Sixth, phosphatidylglycerophosphatase and protein-tyrosine phosphatase dephosphorylates PGP to form phosphatidylglycerol (PG). Last, cardiolipin synthase catalyzes the synthesis of cardiolipin by transferring a phosphatidyl group from a second CDP-diacylglycerol to PG. It requires a divalent metal cation cofactor.

Proteins:
Glycerol-3-phosphate dehydrogenase [NAD(+)], cytoplasmic (GPD1, P21695); 1-Acyl-sn-glycerol-3-phosphate acyltransferase epsilon (AGPAT5, Q9NUQ2); Phosphatidate cytidylyltransferase 2 (CDS2, O95674); CDP-diacylglycerol--glycerol-3-phosphate 3-phosphatidyltransferase, mitochondrial (PGS1, Q32NB8); Phosphatidylglycerophosphatase and protein-tyrosine phosphatase 1 (PTPMT1, Q8WUK0); Cardiolipin synthase (CRLS1, Q9UJA2); Glycerol-3-phosphate acyltransferase

Genes in the diagram:
GPAM

Metabolites:
CDP-DG(10:0/10:0); Coenzyme A; Cytidine monophosphate; Cytidine triphosphate; Decanoyl-CoA; Dihydroxyacetone phosphate; Glycerol 3-phosphate; Hydrogen Ion; LysoPA(10:0/0:0); NAD; NADH; PA(10:0/10:0); PG(16:0/16:0); PGP(10:0/10:0); Phosphate; Pyrophosphate; Water

Reactions among these elements:
1. Dihydroxyacetone phosphate + NADH => Glycerol 3-phosphate + NAD; catalysed by Glycerol-3-phosphate dehydrogenase [NAD(+)], cytoplasmic (GPD1)
2. Decanoyl-CoA + Glycerol 3-phosphate => Coenzyme A + LysoPA(10:0/0:0); catalysed by Glycerol-3-phosphate acyltransferase (GPAM), glycerol-3-phosphate acyltransferase
3. LysoPA(10:0/0:0) + Decanoyl-CoA => Coenzyme A + PA(10:0/10:0); catalysed by 1-Acyl-sn-glycerol-3-phosphate acyltransferase epsilon

References:
PMID 16678169, PMID 21173190, PMID 22409430, PMID 16460752, PMID 24549054, PMID 7772607, PMID 14702039, PMID 17974005